Model Exported from COBRA Toolbox (emilpaulitz/PCM): MetaCyc:TCA cycle variation V (plant)
Organism: Arabidopsis thaliana
6 reactions and 36 genes.

reaction | equation | compartment | EC | gene rule | PMID
(S)-malate:NAD+ oxidoreductase | Nicotinamide adenine dinucleotide + Malate <-> Nicotinamide adenine dinucleotide - reduced + Oxaloacetate + H+, proton | chloroplast | 1.1.1.37 | LOC121992668 or LOC121996628 or LOC122022755 or LOC122042397 or LOC122046908 or lcl_NC_055989.1_prot_XP_042463794.1_3419 or lcl_NC_055989.1_prot_XP_042463795.1_3420 or lcl_NC_055989.1_prot_XP_042463796.1_3421 or lcl_NC_055989.1_prot_XP_042463797.1_3422 or lcl_NC_055997.1_prot_XP_042406582.1_1833 or lcl_NC_055997.1_prot_XP_042406583.1_1834 | -
acetyl-CoA:oxaloacetate C-acetyltransferase (thioester-hydrolysing) | H2O, water + [FA0705] CoA 2:0 [Acetyl coenzyme A] + Oxaloacetate -> Coenzyme A + H+, proton + Citrate | chloroplast | 2.3.3.1, 2.3.3.3, 2.3.3.5, 2.3.3.16 | lcl_NC_055988.1_prot_XP_042459609.1_4778 or lcl_NC_055988.1_prot_XP_042459610.1_4779 or lcl_NC_055989.1_prot_XP_042465078.1_4890 or lcl_NC_055989.1_prot_XP_042465079.1_4891 or lcl_NC_056006.1_prot_XP_042446764.1_75 or lcl_NC_056007.1_prot_XP_042449458.1_73 | -
citrate hydro-lyase (cis-aconitate-forming) | Citrate <-> H2O, water + cis-Aconitate | chloroplast | 4.2.1.3 | LOC121967612 or LOC121970806 or LOC121976801 or LOC121984460 or LOC122016472 or LOC122052850 or lcl_NC_055990.1_prot_XP_042470514.1_3376 or lcl_NC_055991.1_prot_XP_042373873.1_3604 or lcl_NC_055992.1_prot_XP_042377707.1_3208 or lcl_NC_055993.1_prot_XP_042385089.1_4481 or lcl_NC_055994.1_prot_XP_042388572.1_1135 or lcl_NC_055995.1_prot_XP_042393326.1_1265 or lcl_NC_056001.1_prot_XP_042429702.1_1590 | -
(S)-malate hydro-lyase (fumarate-forming) | Malate <-> H2O, water + Fumarate | chloroplast | 4.2.1.2 | A0A178U603 | -
(S)-malate:NAD+ oxidoreductase (decarboxylating) | Nicotinamide adenine dinucleotide + Malate -> Nicotinamide adenine dinucleotide - reduced + CO2, carbon dioxide + Pyruvate | chloroplast | 1.1.1.38, 1.1.1.39 | - | -
2-oxoglutarate:NAD+ 2-oxidoreductase (CoA-succinylating); | Nicotinamide adenine dinucleotide + Coenzyme A + alpha-Ketoglutarate, 2-Oxoglutarate -> Nicotinamide adenine dinucleotide - reduced + CO2, carbon dioxide + Succinyl-CoA | chloroplast | 1.2.1.105 | GRMZM2G152958_T02.CDS or GRMZM2G152958_T01.CDS or GRMZM2G145595_T02.CDS or GRMZM2G145595_T01.CDS or GRMZM2G073774_T01.CDS | -

Genes: LOC121992668, LOC121996628, LOC122022755, LOC122042397, LOC122046908, lcl_NC_055989.1_prot_XP_042463794.1_3419, lcl_NC_055989.1_prot_XP_042463795.1_3420, lcl_NC_055989.1_prot_XP_042463796.1_3421, lcl_NC_055989.1_prot_XP_042463797.1_3422, lcl_NC_055997.1_prot_XP_042406582.1_1833, lcl_NC_055997.1_prot_XP_042406583.1_1834, lcl_NC_055988.1_prot_XP_042459609.1_4778, lcl_NC_055988.1_prot_XP_042459610.1_4779, lcl_NC_055989.1_prot_XP_042465078.1_4890, lcl_NC_055989.1_prot_XP_042465079.1_4891, lcl_NC_056006.1_prot_XP_042446764.1_75, lcl_NC_056007.1_prot_XP_042449458.1_73, LOC121967612, LOC121970806, LOC121976801, LOC121984460, LOC122016472, LOC122052850, lcl_NC_055990.1_prot_XP_042470514.1_3376, lcl_NC_055991.1_prot_XP_042373873.1_3604, lcl_NC_055992.1_prot_XP_042377707.1_3208, lcl_NC_055993.1_prot_XP_042385089.1_4481, lcl_NC_055994.1_prot_XP_042388572.1_1135, lcl_NC_055995.1_prot_XP_042393326.1_1265, lcl_NC_056001.1_prot_XP_042429702.1_1590, A0A178U603, GRMZM2G152958_T02.CDS, GRMZM2G152958_T01.CDS, GRMZM2G145595_T02.CDS, GRMZM2G145595_T01.CDS, GRMZM2G073774_T01.CDS